A KEGG organism pathway
Organism: Thiothrix winogradskyi (Prokaryotes > Bacteria > other Gammaproteobacteria > Thiothrix)
Derived from the reference map by orthology, which does not show that the pathway is active here.

Reactions:
- trans-Cinnamate => cis-3-(3-Carboxyethenyl)-3,5-cyclohexadiene-1,2-diol. trans-Cinnamate + Oxygen + NADH + H+ <=> cis-3-(3-Carboxyethenyl)-3,5-cyclohexadiene-1,2-diol + NAD+ (R06783, EC 1.14.12.19). Catalysed by 3-phenylpropionate/trans-cinnamate dioxygenase ferredoxin component: L2Y54_01620.
- Phenol => 4-Hydroxybenzoate. 4-Hydroxybenzoate <=> Phenol + CO2 (R01238, EC 4.1.1.61). Catalysed by flavin prenyltransferase: L2Y54_09225.
- Phenylpropanoate => cis-3-(Carboxy-ethyl)-3,5-cyclo-hexadiene-1,2-diol. Phenylpropanoate + Oxygen + NADH + H+ <=> cis-3-(Carboxy-ethyl)-3,5-cyclo-hexadiene-1,2-diol + NAD+ (R06782, EC 1.14.12.19). Catalysed by 3-phenylpropionate/trans-cinnamate dioxygenase ferredoxin component: L2Y54_01620.

This pathway is Degradation of aromatic compounds - Thiothrix winogradskyi.
KEGG pathway twn01220
Class: Pathway map
